Pentose phosphate pathway in Butyricicoccus sp. N15.MGS-46
Subsystem of 1828555.0 (lanl/friendlyNets), a genome-scale metabolic model of Butyricicoccus sp. N15.MGS-46. It holds 6 reactions and 10 genes.
The model file names no subsystems; reactions are grouped by the subsystem or pathway that their identifiers have in BiGG, VMH, KEGG or MetaCyc, so a group may be only a fragment of its pathway.

- D-fructose-6-phosphate + D-Erythrose4-phosphate → Glyceraldehyde3-phosphate + Sedoheptulose7-phosphate in the cytosol. sedoheptulose-7-phosphate:D-glyceraldehyde-3-phosphate glyceronetransferase (EC 2.2.1.2), no gene assigned.
- Sedoheptulose7-phosphate + Glyceraldehyde3-phosphate ⇌ ribose-5-phosphate + D-Xylulose5-phosphate in the cytosol. Sedoheptulose-7-phosphate:D-glyceraldehyde-3-phosphate glycolaldehyde transferase (EC 2.2.1.1), encoded by WP_118479038.1 or WP_118479004.1 or WP_118480412.1 or WP_118284910.1 or WP_117491065.1 or WP_118479036.1.
- ribose-5-phosphate ⇌ D-Ribulose5-phosphate in the cytosol. D-ribose-5-phosphate aldose-ketose-isomerase (EC 5.3.1.6), encoded by WP_110436003.1.
- D-Ribulose5-phosphate ⇌ D-Xylulose5-phosphate in the cytosol. D-Ribulose-5-phosphate 3-epimerase (EC 5.1.3.1), encoded by WP_117750831.1.
- Phosphate + D-Xylulose5-phosphate → H2O + Glyceraldehyde3-phosphate + Acetylphosphate in the cytosol. D-Xylulose 5-phosphate D-glyceraldehyde-3-phosphate-lyase (adding phosphate; acetyl-phosphate-forming) (EC 4.1.2.22, 4.1.2.9), encoded by WP_117751837.1.
- ATP + ribose-5-phosphate ⇌ AMP + H+ + PRPP in the cytosol. ATP:D-ribose-5-phosphate diphosphotransferase (EC 2.7.6.1), encoded by WP_117488850.1.